# De Novo Triacylglycerol Biosynthesis TG(10:0/i-21:0/a-15:0) (SMP0159024)

Organism: Bos taurus
Category: Metabolite Pathway / Metabolic
Propagated by homology from SMP0032336

## Reactions among these elements
1. Dihydroxyacetone phosphate + NADH => Glycerol 3-phosphate + NAD; catalyst: Glycerol-3-phosphate dehydrogenase [NAD(+)], cytoplasmic (GPD1)
2. Decanoyl-CoA + Glycerol 3-phosphate => Coenzyme A + LysoPA(10:0/0:0); catalyst: Glycerol-3-phosphate acyltransferase (GNPAT), glycerol-3-phosphate acyltransferase
3. LysoPA(10:0/0:0) + Isoheneicosanoyl-CoA => Coenzyme A + PA(10:0/i-21:0); catalyst: 1-Acyl-sn-glycerol-3-phosphate acyltransferase (AGPAT1)
4. PA(10:0/i-21:0) + Water => DG(10:0/i-21:0/0:0) + Phosphate; catalyst: Phosphatidate phosphatase
5. DG(10:0/i-21:0/0:0) + Anteisopentadecanoyl-CoA => TG(10:0/i-21:0/a-15:0) + Coenzyme A; catalyst: Diacylglycerol O-acyltransferase

## Proteins
Glycerol-3-phosphate dehydrogenase [NAD(+)], cytoplasmic (GPD1, Q5EA88)

## Metabolites
Anteisopentadecanoyl-CoA; Coenzyme A; Decanoyl-CoA; DG(10:0/i-21:0/0:0); Dihydroxyacetone phosphate; Glycerol 3-phosphate; Hydrogen Ion; Isoheneicosanoyl-CoA; LysoPA(10:0/0:0); NAD; NADH; PA(10:0/i-21:0); Phosphate; TG(10:0/i-21:0/a-15:0); Water

## Description
A triglyceride (TG, triacylglycerol, TAG, or triacylglyceride) is an ester derived from glycerol and three fatty acids. Triglycerides are the main constituents of body fat in humans and other animals, as well as vegetable fat. They are also present in the blood to enable the bidirectional transference of adipose fat and blood glucose from the liver, and are a major component of human skin oils. (Wikipedia) De novo biosynthesis of triglycerides is also known as the phosphatidic acid pathway, and it is mainly associated with the liver and adipose tissue. All membrane-localized enzymes are coloured dark green in the image. First, dihydroxyacetone phosphate (or glycerone phosphate) from glycolysis is used by the cytosolic enzyme glycerol-3-phosphate dehydrogenase [NAD(+)] to synthesize sn-glycerol 3-phosphate. Second, the mitochondrial outer membrane enzyme glycerol-3-phosphate acyltransferase esterifies an acyl-group to the sn-1 position of sn-glycerol 3-phosphate to form 1-acyl-sn-glycerol 3-phosphate (lysophosphatidic acid or LPA). The next three steps are localized to the endoplasmic reticulum membrane. The enzyme 1-acyl-sn-glycerol-3-phosphate acyltransferase converts LPA into phosphatidic acid (1,2-diacyl-sn-glycerol 3-phosphate) by esterifying an acyl-group to the sn-2 position of the glycerol backbone. Next, magnesium-dependent phosphatidate phosphatase catalyzes the conversion of phosphatidic acid into diacylglycerol. Last, the enzyme diacylglycerol O-acyltransferase synthesizes triacylglycerol from diacylglycerol and a fatty acyl-CoA.

## References
PMID 16305752, PMID 16276094, PMID 11860120, PMID 19393038, PMID 11827942, PMID 12077321